One subsystem of AGORA 1.03 Campylobacter rectus RM3267, a genome-scale metabolic model of Campylobacter rectus RM3267: 5 reactions and 7 genes.

- 2-Oxoglutarate + D-alanine <-> D-Glutamate + pyruvate in the cytosol. D-alanine transaminase (EC 2.6.1.21), encoded by g.2258.peg.1675.
- D-Glutamate <-> L-glutamate(1-) in the cytosol. glutamate racemase (EC 5.1.1.3), encoded by 553218.4.peg.24.
- ATP + L-glutamate(1-) + Ammonium -> ADP + L-glutamine + proton + hydrogenphosphate in the cytosol. Glutamine Synthetase (EC 6.3.1.2), encoded by 553218.4.peg.1169.
- L-glutamate(1-) + proton -> 4-Aminobutanoate + carbon dioxide in the cytosol. Glutamate Decarboxylase (EC 4.1.1.15), encoded by g.2258.peg.1078.
- L-glutamate(1-) + Water + Nicotinamide adenine dinucleotide phosphate <-> 2-Oxoglutarate + proton + Nicotinamide adenine dinucleotide phosphate - reduced + Ammonium in the cytosol. glutamate dehydrogenase (NADP) (EC 1.4.1.13, 1.4.1.3, 1.4.1.4), encoded by 553218.4.peg.2216 or 553218.4.peg.2217 or 553218.4.peg.2219.

Genes: g.2258.peg.1675, 553218.4.peg.1169, g.2258.peg.1078, 553218.4.peg.2216, 553218.4.peg.2217, 553218.4.peg.2219, 553218.4.peg.24

Subsystem: Glutamate metabolism